Lysine Biosynthesis DAP Pathway in Lactiplantibacillus plantarum WCFS1
Subsystem of Lactobacillus plantarum WCFS1 SEED model (ModelSEED/ProjectNotebooks), a genome-scale metabolic model of Lactiplantibacillus plantarum WCFS1. It holds 7 reactions and 9 genes.

1. 2,3,4,5-Tetrahydrodipicolinate:NADP+ oxidoreductase, EC 1.3.1.26
   NADP + tetrahydrodipicolinate <=> NADPH + H+ + Dihydrodipicolinate  (cytosol)
   Genes: peg.1555

2. N6-Acetyl-LL-2,6-diaminoheptanedioate amidohydrolase, EC 3.5.1.47
   H2O + N-acetyl-LL-2,6-diaminopimelate <=> Acetate + LL-2,6-Diaminopimelate  (cytosol)
   Genes: peg.1883

3. LL-2,6-Diaminoheptanedioate 2-epimerase, EC 5.1.1.7
   LL-2,6-Diaminopimelate <=> meso-2,6-Diaminopimelate  (cytosol)
   Genes: peg.1817

4. meso-2,6-Diaminoheptanedioate carboxy-lyase, EC 4.1.1.20
   H+ + meso-2,6-Diaminopimelate => CO2 + L-Lysine  (cytosol)
   Genes: peg.1426

5. Acetyl-L,L-diaminopimelate aminotransferase, EC 2.6.1.-
   2-Oxoglutarate + N-acetyl-LL-2,6-diaminopimelate <=> L-Glutamate + L-2-Acetamido-6-oxopimelate  (cytosol)
   Genes: peg.1067 or peg.2214

6. Acetyl-CoA:L-2,3,4,5-tetrahydrodipicolinate N2-acetyltransferase, EC 2.3.1.89
   H2O + Acetyl-CoA + tetrahydrodipicolinate <=> CoA + L-2-Acetamido-6-oxopimelate  (cytosol)
   Genes: peg.1884

7. L-Aspartate-4-semialdehyde hydro-lyase (adding pyruvate and, EC 4.2.1.52
   Pyruvate + L-Aspartate4-semialdehyde => 2 H2O + H+ + Dihydrodipicolinate  (cytosol)
   Genes: peg.1769 or peg.2215

Genes: peg.1555, peg.1426, peg.1883, peg.1067, peg.2214, peg.1817, peg.1769, peg.2215, peg.1884